Reactions with no subsystem in an organism or community that the file does not name (part 2 of 2)
Subsystem of curated_model_2017_09_19_13:35:42 (gulermalaria/iPfal17_curation), a genome-scale metabolic model of an organism or community that the file does not name. It holds 338 reactions and 223 genes.

136. acetyl-CoA C-acyltransferase (KAT7)
   3 Oxohexadecanoyl CoA + Coenzyme_A → Acetyl_CoA + Tetradecanoyl CoA n C140CoA  (cytoplasm)
   Genes: PF14_0484

137. acoa_prod15
   Tetradecanoyl CoA n C140CoA → Acyl-CoA  (cytoplasm)

138. acetyl-CoA C-acyltransferase (KAT8)
   3 Oxooctadecanoyl CoA + Coenzyme_A → Acetyl_CoA + Palmitoyl CoA n C160CoA  (cytoplasm)
   Genes: PF14_0484

139. acoa_prod12
   Palmitoyl CoA n C160CoA → Acyl-CoA  (cytoplasm)

140. biomass
   0.000223 10_Formyltetrahydrofolate [cytoplasm] + 0.000223 2 Octaprenyl 6 hydroxyphenol [mitochondria] + 0.01 2_Oxoglutarate [cytoplasm] + 0.1364 L_Alanine [cytoplasm] + 0.000223 S Adenosyl L methionine [cytoplasm] + 0.1349 L_Arginine [cytoplasm] + 0.6245 L_Asparagine [cytoplasm] + 0.2994 L_Aspartate [cytoplasm] + 60.01 ATP [cytoplasm] + 0.000576 Coenzyme_A [cytoplasm] + 0.0437 CTP [cytoplasm] + 0.0674 L_Cysteine [cytoplasm] + 0.02721 dATP [cytoplasm] + 0.00655 dCTP [cytoplasm] + 0.00655 dGTP [cytoplasm] + 0.02721 dTTP [cytoplasm] + 0.000223 FAD [cytoplasm] + 0.007106 Fe2 [cytoplasm] + 0.007106 Fe3 [cytoplasm] + 0.1353 L_Glutamine [cytoplasm] + 0.3505 L_Glutamate [cytoplasm] + 0.1827 Glycine [cytoplasm] + 0.003 Oxidized_glutathione [cytoplasm] + 0.087 Reduced_glutathione [cytoplasm] + 0.06241 GTP [cytoplasm] + 54.462 H2O [cytoplasm] + 0.1 hemozoin [extracellular] + 0.1063 L_Histidine [cytoplasm] + 0.3566 L_Isoleucine [cytoplasm] + 0.01 L_Lactate [extracellular] + 0.3405 L_Leucine [cytoplasm] + 0.1 lipid [cytoplasm] + 0.5124 L_Lysine [cytoplasm] + 0.01 L_Malate [cytoplasm] + 0.1019 L_Methionine [cytoplasm] + 0.000223 5 10 Methylenetetrahydrofolate [cytoplasm] + 0.001831 NAD+ [cytoplasm] + 0.000447 NADP+ [cytoplasm] + 0.011843 Ammonium [cytoplasm] + 0.1823 L_Phenylalanine [cytoplasm] + 0.000223 Protoheme [mitochondria] + 0.1085 L_Proline [cytoplasm] + 0.1 protein [cytoplasm] + 0.0479 Putrescine [cytoplasm] + 0.000223 Pyridoxal 5 phosphate [cytoplasm] + 0.000223 Riboflavin [cytoplasm] + 0.3055 L_Serine [cytoplasm] + 0.003948 Sulfate [cytoplasm] + 0.00959 Spermidine [cytoplasm] + 0.000223 5 6 7 8 Tetrahydrofolate [cytoplasm] + 0.000223 Thiamine_diphosphate [cytoplasm] + 0.2045 L_Threonine [cytoplasm] + 0.02095 L_Tryptophan [cytoplasm] + 0.1379 L_Tyrosine [cytoplasm] + 0.2219 UTP [cytoplasm] + 0.203 L_Valine [cytoplasm] → 59.81 ADP [cytoplasm] + Biomass: total [cytoplasm] + 59.81 H [cytoplasm] + 59.806 Phosphate [cytoplasm] + 0.7739 Diphosphate [cytoplasm]

141. triacylglycerol lipase (LPS)
   H2O + triacylglycerol → Lipid + diacylglycerol + H  (cytoplasm)

142. lipid1
   Lipid ⇌ Decanoate n C100 + Dodecanoate n C120 + Hexadecanoate n C160 + Hexadecenoate n C161 + Hexanoate n C60 + octadecanoate n C180 + octadecenoate n C181 + octanoate n C80 + tetradecanoate n C140 + tetradecenoate n C141  (cytoplasm)

143. lipid3
   diacylglycerol ⇌ 1 2 Diacyl sn glycerol didodecanoyl n C120 + 1 2 Diacyl sn glycerol ditetradecanoyl n C140 + 1 2 Diacyl sn glycerol ditetradec 7 enoyl n C141 + 1 2 Diacyl sn glycerol dihexadecanoyl n C160 + 1 2 Diacyl sn glycerol dihexadec 9 enoyl n C161 + 1 2 Diacyl sn glycerol dioctadecanoyl n C180 + 1 2 Diacyl sn glycerol dioctadec 11 enoyl n C181  (cytoplasm)

144. dgl_prod2
   1 2 Diacyl sn glycerol didodecanoyl n C120 → all_dgl  (cytoplasm)

145. Lipid_prod
   0.2 all_apg + 4 all_dgl + 35 all_pc + 18 all_pe + 1.5 all_pg + 4.25 all_pi + 0.519 holesterol + 14 sphingomyelin + 1.5 triacylglycerol → lipid  (cytoplasm)

146. dgl_prod3
   1 2 Diacyl sn glycerol ditetradecanoyl n C140 → all_dgl  (cytoplasm)

147. dgl_prod4
   1 2 Diacyl sn glycerol ditetradec 7 enoyl n C141 → all_dgl  (cytoplasm)

148. dgl_prod5
   1 2 Diacyl sn glycerol dihexadecanoyl n C160 → all_dgl  (cytoplasm)

149. dgl_prod6
   1 2 Diacyl sn glycerol dihexadec 9 enoyl n C161 → all_dgl  (cytoplasm)

150. dgl_prod7
   1 2 Diacyl sn glycerol dioctadecanoyl n C180 → all_dgl  (cytoplasm)

151. dgl_prod8
   1 2 Diacyl sn glycerol dioctadec 11 enoyl n C181 → all_dgl  (cytoplasm)

152. diacylglycerol cholinephosphotransferase (DAGCPT)
   CDPcholine + 0.01 diacylglycerol → CMP + H + 0.01 Phosphatidylcholine  (cytoplasm)
   Genes: PFF1375c

153. SMS
   ceramide + Phosphatidylcholine → diacylglycerol + sphingomyelin  (cytoplasm)
   Genes: PFF1215w or PFF1210w

154. DGAT
   LipidCoa + diacylglycerol → Coenzyme_A + triacylglycerol  (cytoplasm)

155. ethanolaminephosphotransferase (ETHAPT)
   CDPethanolamine + 0.01 diacylglycerol ⇌ CMP + H + 0.01 phosphatidylethanolamine  (cytoplasm)
   Genes: PFF1375c

156. PE120
   phosphatidylethanolamine didodecanoyl n C120 ⇌ phosphatidylethanolamine  (cytoplasm)

157. PE140
   phosphatidylethanolamine ditetradecanoyl n C140 ⇌ phosphatidylethanolamine  (cytoplasm)

158. PE141
   phosphatidylethanolamine ditetradec 7 enoyl n C141 ⇌ phosphatidylethanolamine  (cytoplasm)

159. PE160
   phosphatidylethanolamine dihexadecanoyl n C160 ⇌ phosphatidylethanolamine  (cytoplasm)

160. PE161
   phosphatidylethanolamine dihexadec 9enoyl n C161 ⇌ phosphatidylethanolamine  (cytoplasm)

161. PE180
   phosphatidylethanolamine dioctadecanoyl n C180 ⇌ phosphatidylethanolamine  (cytoplasm)

162. PE181
   phosphatidylethanolamine dioctadec 11 enoyl n C181 ⇌ phosphatidylethanolamine  (cytoplasm)

163. PE11612140
   pe11612140 ⇌ phosphatidylethanolamine  (cytoplasm)

164. PE11612160
   pe11612160 ⇌ phosphatidylethanolamine  (cytoplasm)

165. pe_prod8
   phosphatidylethanolamine → all_pe  (cytoplasm)

166. PLIPC
   Phosphatidylcholine ⇌ Choline_phosphate + diacylglycerol  (cytoplasm)
   Genes: PF10_0132

167. dgl_prod1
   diacylglycerol → all_dgl  (cytoplasm)

168. pc_prod
   Phosphatidylcholine → all_pc  (cytoplasm)

169. acoa_prod6
   Hexadecenoyl CoA n C161CoA → Acyl-CoA  (cytoplasm)

170. acoa_prod11
   Octadecenoyl CoA n C181CoA → Acyl-CoA  (cytoplasm)

171. acoa_prod14
   Stearoyl CoA n C180CoA → Acyl-CoA  (cytoplasm)

172. acoa_prod16
   Tetradecenoyl CoA n C141CoA → Acyl-CoA  (cytoplasm)

173. lipid4
   CDPdiacylglycerol ⇌ CDP 1 2 didodecanoylglycerol + CDP 1 2 dihexadec 9 enoylglycerol + CDP 1 2 dihexadecanoylglycerol + CDP 1 2 dioctadec 11 enoylglycerol + CDP 1 2 dioctadecanoylglycerol + CDP 1 2 ditetradec 7 enoylglycerol + CDP 1 2 ditetradecanoylglycerol  (cytoplasm)

174. lipid6
   Lipid ⇌ Decanoate n C100 + Dodecanoate n C120 + Hexadecanoate n C160 + Hexadecenoate n C161 + Hexanoate n C60 + octadecanoate n C180 + octadecenoate n C181 + octanoate n C80 + tetradecanoate n C140 + tetradecenoate n C141  (extracellular)

175. lipid7
   LipidCoa ⇌ Decanoyl CoA n C100CoA + Dodecanoyl CoA n C120CoA + Hexadecenoyl CoA n C161CoA + Hexanoyl CoA n C60CoA + Octanoyl CoA n C80CoA + Octadecenoyl CoA n C181CoA + Palmitoyl CoA n C160CoA + Stearoyl CoA n C180CoA + Tetradecanoyl CoA n C140CoA + Tetradecenoyl CoA n C141CoA  (extracellular)

176. lipid8
   diacylglycerol ⇌ 1 2 Diacyl sn glycerol didodecanoyl n C120 + 1 2 Diacyl sn glycerol ditetradecanoyl n C140 + 1 2 Diacyl sn glycerol ditetradec 7 enoyl n C141 + 1 2 Diacyl sn glycerol dihexadecanoyl n C160 + 1 2 Diacyl sn glycerol dihexadec 9 enoyl n C161 + 1 2 Diacyl sn glycerol dioctadecanoyl n C180 + 1 2 Diacyl sn glycerol dioctadec 11 enoyl n C181  (extracellular)

177. lipid9
   CDPdiacylglycerol ⇌ CDP 1 2 didodecanoylglycerol + CDP 1 2 dihexadec 9 enoylglycerol + CDP 1 2 dihexadecanoylglycerol + CDP 1 2 dioctadec 11 enoylglycerol + CDP 1 2 dioctadecanoylglycerol + CDP 1 2 ditetradec 7 enoylglycerol + CDP 1 2 ditetradecanoylglycerol  (extracellular)

178. 3-oxoacyl-[acyl-carrier-protein] reductase (3OAR60_ap)
   3 Oxohexanoyl acyl carrier protein + H + Nicotinamide adenine dinucleotide phosphate reduced ⇌ R 3 Hydroxyhexanoyl acyl carrier protein + NADP+  (apicoplast)
   Genes: PFI1125c

179. Crotonoyl-[acyl-carrier-protein] hydratase (3HAD60_ap)
   R 3 Hydroxyhexanoyl acyl carrier protein → H2O + trans Hex 2 enoyl acyl carrier protein  (apicoplast)
   Genes: PF13_0128

180. enoyl-[acyl-carrier-protein] reductase (NADH) (EAR60x_ap)
   H + Nicotinamide adenine dinucleotide reduced + trans Hex 2 enoyl acyl carrier protein → Hexanoyl ACP n C60ACP + NAD+  (apicoplast)
   Genes: PFF0730c

181. phosphoinositide phospholipase C (PI45BPP)
   H2O + 0.01 1 Phosphatidyl D myo inositol 4 5 bisphosphate → 0.01 diacylglycerol + H + 1D myo Inositol 1 4 5 trisphosphate  (cytoplasm)
   Genes: PF10_0132

182. inositol-polyphosphate multikinase (MI145P6K)
   ATP + 1D myo Inositol 1 4 5 trisphosphate → ADP + H + 1D-myo-Inositol 1,4,5,6-tetrakisphosphate  (cytoplasm)
   Genes: PF13_0089

183. inositol-polyphosphate multikinase (MI1456PK)
   ATP + 1D-myo-Inositol 1,4,5,6-tetrakisphosphate → ADP + H + 1D-myo-Inositol 1,3,4,5,6-pentakisphosphate  (cytoplasm)
   Genes: PF13_0089

184. CDP-diacylglycerol-inositol 3-phosphatidyltransferase (PINOS)
   0.01 CDPdiacylglycerol + myo_Inositol → CMP + H + 0.01 phosphatidyl 1D myo inositol  (cytoplasm)
   Genes: MAL13P1_82

185. phosphatidylinositol 3-kinase (PIN3K)
   ATP + 0.01 phosphatidyl 1D myo inositol → ADP + H + 0.01 phosphatidyl 1D myo 3 inositol  (cytoplasm)
   Genes: PFE0765w

186. pi_prod2
   phosphatidyl 1D myo 3 inositol → all_pi  (cytoplasm)

187. 1-phosphatidylinositol 4-kinase (PIN4K)
   ATP + 0.01 phosphatidyl 1D myo inositol → ADP + H + 0.01 phosphatidyl 1D myo 4 inositol  (cytoplasm)
   Genes: PFE0485w

188. pi_prod1
   phosphatidyl 1D myo 4 inositol → all_pi  (cytoplasm)

189. pi_prod3
   phosphatidyl 1D myo inositol → all_pi  (cytoplasm)

190. trans-pentaprenyltranstransferase (PPTT_mt)
   Isopentenyl_diphosphate + all trans Pentaprenyl diphosphate → all trans Hexaprenyl diphosphate + Diphosphate  (mitochondria)
   Genes: PFB0130w

191. trans-hexaprenyltranstransferase (HEXTT_mt)
   all trans Hexaprenyl diphosphate + Isopentenyl_diphosphate → all trans Heptaprenyl diphosphate + Diphosphate  (mitochondria)
   Genes: PFB0130w

192. hypoxanthine phosphoribosyltransferase (XPRT)
   5 Phospho alpha D ribose 1 diphosphate + Xanthine → Diphosphate + Xanthosine 5 phosphate  (cytoplasm)
   Genes: PF10_0121

193. bis(5'-nucleosyl)-tetraphosphatase (asymmetrical) (UP4UH1)
   H2O + P1,P4-Bis(5'-uridyl) tetraphosphate → 2 H + UMP + UTP  (cytoplasm)
   Genes: PFE1035c

194. AMPPT1
   ADP + UDP ⇌ AMP + UTP  (cytoplasm)
   Genes: PFD0755c

195. RNDR5
   Reduced_thioredoxin + UTP → dUDP + H2O + Oxidized_thioredoxin  (cytoplasm)
   Genes: PF10_0154 and PF14_0053 and PF14_0352

196. aconitate hydratase (ACONTac)
   Citrate ⇌ cis_Aconitate + H2O  (cytoplasm)
   Genes: PF13_0229

197. aconitate hydratase (ACONTbc)
   cis_Aconitate + H2O ⇌ Isocitrate  (cytoplasm)
   Genes: PF13_0229

198. Protein disulfide-isomerase (DSBCGT)
   protein disulfide isomerase II oxidized + 2 Reduced_glutathione → protein disulfide isomerase II reduced + Oxidized_glutathione  (cytoplasm)
   Genes: MAL8P1_17 or PF11_0352 or PF13_0272 or PF14_0694 or PFI0950w

199. Protein disulfide-isomerase (DSBGGT)
   periplasmic disulfide isomerasethiol disulphide oxidase oxidized + 2 Reduced_glutathione → periplasmic disulfide isomerasethiol disulphide oxidase reduced + Oxidized_glutathione  (cytoplasm)
   Genes: MAL8P1_17 or PF11_0352 or PF13_0272 or PF14_0694 or PFI0950w

200. MET SLV (MET_SLV)
   5 methylthio d ribose 1 phosphate → L_Methionine  (cytoplasm)

201. 2.1.1.12
   S Adenosyl L methionine + L_Methionine → S Adenosyl L homocysteine + S-Methyl-L-methionine  (cytoplasm)
   Genes: PF10_0197

202. 6-pyruvoyltetrahydropterin synthase (PTHPS2)
   2 Amino 4 hydroxy 6 erythro 1 2 3 trihydroxypropyl dihydropteridine triphosphate → 6 hydroxymethyl dihydropterin + Inorganic_triphosphate  (cytoplasm)
   Genes: PFF1360w

203. trna_ala
   tRNA_Ala ⇌  (cytoplasm)
   Genes: PF3D7_0411500 or PF3D7_0620800 or PF3D7_0702700

204. trna_asp
   tRNA_Asp ⇌  (cytoplasm)
   Genes: PF3D7_0714700

205. trna_cys
   tRNA_Cys ⇌  (cytoplasm)
   Genes: PF3D7_1370100

206. trna_gly
   tRNA_Gly ⇌  (cytoplasm)
   Genes: PF3D7_1103200 or PF3D7_1370200

207. trna_his
   tRNA_His ⇌  (cytoplasm)
   Genes: PF3D7_0706900

208. trna_ile
   tRNA_Ile ⇌  (cytoplasm)
   Genes: PF3D7_0312700 or PF3D7_0410200

209. trna_leu
   tRNA_Leu ⇌  (cytoplasm)
   Genes: PF3D7_0510600 or PF3D7_0527800 or PF3D7_0620900 or PF3D7_0714800 or PF3D7_1103300

210. trna_lys
   tRNA_Lys ⇌  (cytoplasm)
   Genes: PF3D7_0707100 or PF3D7_0707000

211. trna_pro
   tRNA_Pro ⇌  (cytoplasm)
   Genes: PF3D7_1216800 or PF3D7_1418400 or PF3D7_1339200

212. trna_secys
   tRNA_SeCys ⇌  (cytoplasm)
   Genes: PF3D7_1438200

213. trna_ser
   tRNA_Ser ⇌  (cytoplasm)
   Genes: PF3D7_0410100 or PF3D7_0621600 or PF3D7_0714900 or PF3D7_1337600

214. trna_thr
   tRNA_Thr ⇌  (cytoplasm)
   Genes: PF3D7_0706800 or PF3D7_0730700 or PF3D7_1355400

215. trna_tyr
   tRNA_Tyr ⇌  (cytoplasm)
   Genes: PF3D7_0702800

216. trna_val
   tRNA_Val ⇌  (cytoplasm)
   Genes: PF3D7_0312600 or PF3D7_0730600 or PF3D7_1251900

217. trna_arg
   tRNA_Arg ⇌  (cytoplasm)
   Genes: PF3D7_0529600 or PF3D7_1370000 or PF3D7_1369800 or PF3D7_1341000

218. trna_met
   tRNA_Met ⇌  (cytoplasm)
   Genes: PF3D7_1438300 or PF3D7_1339100

219. trna_asn
   tRNA_Asn ⇌  (cytoplasm)
   Genes: PF3D7_0403000

220. trna_gln
   tRNA_Gln ⇌  (cytoplasm)
   Genes: PF3D7_0203500

221. trna_glu
   tRNA_Glu ⇌  (cytoplasm)
   Genes: PF3D7_0411600 or PF3D7_0527700 or PF3D7_1252000

222. trna_phe
   tRNA_Phe ⇌  (cytoplasm)
   Genes: PF3D7_0514400

223. trna_trp
   tRNA_Trp ⇌  (cytoplasm)
   Genes: PF3D7_1369900

224. fldox_exp
   → flavodoxin_oxidized  (apicoplast)
   Genes: PFI1140w

225. FLDO_ap
   2 flavodoxin_oxidized + H + Nicotinamide adenine dinucleotide phosphate reduced → 2 flavodoxin_reduced + NADP+  (apicoplast)

226. FLDR_ap
   2 flavodoxin_reduced + NADP+ → 2 flavodoxin_oxidized + H + Nicotinamide adenine dinucleotide phosphate reduced  (apicoplast)
   Genes: PF07_0085 or PF11_0407 or PFF1115w

227. 2dr_p
   2 Deoxy D ribose 5 phosphate ⇌ 2 Deoxy D ribose 1 phosphate  (cytoplasm)

228. acp_exp
   → apoprotein acyl carrier protein  (cytoplasm)
   Genes: PFB0385w

229. uri_gf
   ATP + Uridine → ADP + UMP  (cytoplasm)

230. mthgxl_s
   Dihydroxyacetone_phosphate → Methylglyoxal  (cytoplasm)

231. ACP1
   FMN + H2O → Phosphate + Riboflavin  (cytoplasm)
   Genes: PFI0880c or PF14_0282 or PF14_0036

232. THZPSN_mt
   L_Cysteine + 1 deoxy D xylulose 5 phosphate + L_Tyrosine → 4 Hydroxy benzyl alcohol + 4 Methyl 5 2 hydroxyethyl thiazole + L_Alanine + CO2  (mitochondria)
   Genes: (MAL7P1_150 or PF07_0068) and (PF13_0182 or PF13_0344)

233. DHCRD1
   dihydroceramide + NADP+ + 0.5 O2 → ceramide + H2O + H + Nicotinamide adenine dinucleotide phosphate reduced  (cytoplasm)

234. 2_7_8_3
   CDPcholine + ceramide + H → CMP + sphingomyelin  (cytoplasm)
   Genes: PFF1215w or PFF1210w

235. DHCRD2
   dihydroceramide + FAD + 0.5 O2 → ceramide + FADH2 + H2O  (cytoplasm)

236. HBZOPT_mt
   4_Hydroxybenzoate + all trans Octaprenyl diphosphate → 3 Octaprenyl 4 hydroxybenzoate + 2 Diphosphate  (mitochondria)
   Genes: PFF0370w

237. OPHBDC_mt
   3 Octaprenyl 4 hydroxybenzoate + H → 2_Octaprenylphenol + CO2  (mitochondria)

238. OPHHX_mt
   2_Octaprenylphenol + Nicotinamide adenine dinucleotide phosphate reduced + 0.5 O2 → 2 Octaprenyl 6 hydroxyphenol + H2O + NADP+  (mitochondria)
   Genes: PF08_0068

239. OHPHM_mt
   2 Octaprenyl 6 hydroxyphenol + S Adenosyl L methionine → 2 Octaprenyl 6 methoxyphenol + S Adenosyl L homocysteine + H  (mitochondria)
   Genes: MAL7P1_130 or PFI0815c

240. OMPHHX mt (OMPHHX_mt)
   2 Octaprenyl 6 methoxyphenol + 0.5 O2 → 2 Octaprenyl 6 methoxy 1 4 benzoquinol  (mitochondria)
   Genes: PF08_0068

241. OMBZLM_mt
   2 Octaprenyl 6 methoxy 1 4 benzoquinol + S Adenosyl L methionine → 2 Octaprenyl 3 methyl 6 methoxy 1 4 benzoquinol + S Adenosyl L homocysteine + H  (mitochondria)
   Genes: PFB0220w or PFD0350w

242. OMMBLHX_mt
   2 Octaprenyl 3 methyl 6 methoxy 1 4 benzoquinol + 0.5 O2 → 2 Octaprenyl 3 methyl 5 hydroxy 6 methoxy 1 4 benzoquinol  (mitochondria)
   Genes: PF08_0068

243. DMQMT_mt
   2 Octaprenyl 3 methyl 5 hydroxy 6 methoxy 1 4 benzoquinol + S Adenosyl L methionine → S Adenosyl L homocysteine + H + Ubiquinol_8  (mitochondria)
   Genes: MAL7P1_130 or PFI0815c

244. GLUDy_ap
   L_Glutamate + H2O + NADP+ ⇌ 2_Oxoglutarate + Nicotinamide adenine dinucleotide phosphate reduced + Ammonia  (apicoplast)
   Genes: PF14_0286

245. DOLPMT3
   0.1 Dolichyl phosphate D-mannose + 0.1 alpha-D-Mannosyl)6-beta-D-mannosyl-diacetylchitobiosyldiphosphodolichol → 0.1 Dolichol_phosphate + H + 0.1 alpha-D-Mannosyl)7-beta-D-mannosyl-diacetylchitobiosyldiphosphodolichol  (cytoplasm)
   Genes: MAL13P1_210

246. DOLPMT4
   0.1 Dolichyl phosphate D-mannose + 0.1 alpha-D-Mannosyl)7-beta-D-mannosyl-diacetylchitobiosyldiphosphodolichol → 0.1 Dolichol_phosphate + H + 0.1 alpha-D-Mannosyl)8-beta-D-mannosyl-diacetylchitobiosyldiphosphodolichol  (cytoplasm)
   Genes: MAL13P1_210

247. HMGLB
   Hemoglobin [cytoplasm] → 36 L_Alanine [cytoplasm] + 6 L_Arginine [cytoplasm] + 10 L_Asparagine [cytoplasm] + 15 L_Aspartate [cytoplasm] + 3 L_Cysteine [cytoplasm] + 4 L_Glutamine [cytoplasm] + 12 L_Glutamate [cytoplasm] + 20 Glycine [cytoplasm] + 19 L_Histidine [cytoplasm] + 36 L_Leucine [cytoplasm] + 22 L_Lysine [cytoplasm] + 5 L_Methionine [cytoplasm] + 15 L_Phenylalanine [cytoplasm] + Protoheme C34H30FeN4O4 [fv] + 14 L_Proline [cytoplasm] + 16 L_Serine [cytoplasm] + 16 L_Threonine [cytoplasm] + 3 L_Tryptophan [cytoplasm] + 6 L_Tyrosine [cytoplasm] + 31 L_Valine [cytoplasm]
   Genes: ((PF14_0076 and PF14_0077 and PF14_0078 and PF14_0075 and PF13_0133 and PF3D7_0311700 and PF3D7_1033800 and PF3D7_1465700 and PF3D7_1430200 and PF3D7_0808200) or (PF11_0161 and PF11_0162 and PF11_0165)) and MAL13P1_56 and PF14_0015 and PF14_0517 and PFI1570c and PF11_0174 and PFL2290w and PF13_0322 and PF14_0439 and PFE1360c and MAL8P1_140 and PF10_0150 and PF14_0327 and PFF1430c and PFE0355c and PFE0370c and PF11_0381 and PF14_0574

248. cys_br
   L-Cystine + H + Nicotinamide adenine dinucleotide reduced ⇌ 2 L_Cysteine + NAD+  (cytoplasm)

249. GLNGLU
   ADP + L Glutaminyl tRNA Gln + L_Glutamate + Phosphate ⇌ ATP + L_Glutamine + L Glutamyl tRNA Glu  (cytoplasm)
   Genes: PFD0780w and PFF1395c

250. Protein
   0.1364 L Alanyl tRNA Ala + 0.1349 L Arginyl tRNA Arg + 0.6245 L Asparaginyl tRNA Asn + 0.2994 L Aspartyl tRNA Asp + 0.0674 L Cysteinyl tRNA Cys + 0.1 N Formylmethionyl tRNA + 0.1353 L Glutaminyl tRNA Gln + 0.3505 L Glutamyl tRNA Glu + 0.1827 Glycyl tRNA Gly + 0.1063 L Histidyl tRNA His + 0.3566 L Isoleucyl tRNA Ile + 0.3405 L Leucyl tRNA Leu + 0.5124 L Lysine tRNA Lys + 0.1019 L Methionyl tRNA Met + 0.1823 L Phenylalanyl tRNA Phe + 0.1085 L Prolyl tRNA Pro + 0.3055 L Seryl tRNA Ser + 0.2045 L Threonyl tRNA Thr + 0.02095 L Tryptophanyl tRNA Trp + 0.1379 L Tyrosyl tRNA Tyr + 0.203 L Valyl tRNA Val → protein  (cytoplasm)

251. HMBZ
   Protoheme C34H30FeN4O4 → hemozoin  (fv)
   Genes: PF14_0446

252. PSSA11612140
   cdp11612140g + L_Serine ⇌ CMP + H + ps11612140  (cytoplasm)
   Genes: MAL13P1_335

253. PSD11612140
   H + ps11612140 ⇌ CO2 + pe11612140  (cytoplasm)
   Genes: PFI1370c

254. PSSA11612160
   cdp11612160g + L_Serine ⇌ CMP + H + ps11612160  (cytoplasm)
   Genes: MAL13P1_335

255. PSD11612160
   H + ps11612160 ⇌ CO2 + pe11612160  (cytoplasm)
   Genes: PFI1370c

256. DUMPK
   ATP + dUMP → ADP + dUDP  (cytoplasm)
   Genes: PFL2465c

257. 1_7_1_3_mt
   H + Nicotinamide adenine dinucleotide phosphate reduced + Nitrate → H2O + NADP+ + Nitrite  (mitochondria)
   Genes: PF13_0353

258. nitrite reductase [NAD(P)H] (NTRIR2x_mt)
   5 H + 3 Nicotinamide adenine dinucleotide reduced + Nitrite → 2 H2O + 3 NAD+ + Ammonium  (mitochondria)
   Genes: PF07_0085

259. 1_7_1_1_mt
   H + Nicotinamide adenine dinucleotide reduced + Nitrate → H2O + NAD+ + Nitrite  (mitochondria)
   Genes: PF13_0353

260. HMT
   S Adenosyl L methionine + L_Homocysteine → 2 L_Methionine  (cytoplasm)
   Genes: PFL1625w

261. ORNCT
   Carbamoyl_phosphate + Ornithine → citrul + Phosphate  (cytoplasm)
   Genes: MAL13P1_221

262. PNTH
   H2O + pnte ⇌ 2aeth + R_Pantothenate  (cytoplasm)

263. PNTK2
   ATP + pnte → ADP + Pantetheine 4 phosphate  (cytoplasm)
   Genes: PF14_0200

264. PSTK
   ATP + L Seryl tRNA Sec ⇌ ADP + psertrna_sec  (cytoplasm)
   Genes: PFA0185w

265. PYRDAT
   Pyridoxal → pyrdat  (cytoplasm)
   Genes: MAL13P1_324 or PF14_0088

266. 2.4.1.141
   N-Acetyl-D-glucosaminyldiphosphodolichol, human liver homolog + UDP N acetyl D glucosamine ⇌ alpha-D-Glucosyl)3-(alpha-D-mannosyl)8-beta-D-mannosyl-diacetylchitobiosyldiphosphodolichol + UDP  (cytoplasm)
   Genes: PFB0515w or MAL8P1_133

267. THZPSN_mt2
   L_Cysteine + 1 deoxy D xylulose 5 phosphate + Glycine → 4 Hydroxy benzyl alcohol + 4 Methyl 5 2 hydroxyethyl thiazole + L_Alanine + CO2  (mitochondria)
   Genes: (MAL7P1_150 or PF07_0068) and (PF13_0182 or PF13_0344)

268. PYK_ap2
   GDP C10H12N5O11P2 + H + Phosphoenolpyruvate → GTP C10H12N5O14P3 + Pyruvate  (apicoplast)
   Genes: PF10_0363

269. AMPPT2
   ADP + GDP ⇌ AMP + GTP  (cytoplasm)
   Genes: PFD0755c

270. SPMS2
   S_Adenosylmethioninamine + Spermidine → 5_Methylthioadenosine + H + sperm  (cytoplasm)
   Genes: PF11_0301

271. adenosine deaminase (MTAADA)
   5_Methylthioadenosine + H2O + H → 5_methylthioinosine + Ammonium  (cytoplasm)
   Genes: PF10_0289

272. Gp4Ghydrolase,assymetrically (GP4GH1)
   P1 P4 Bis 5 guanosyl tetraphosphate + H2O → GMP + GTP + 2 H  (cytoplasm)
   Genes: PFE1035c

273. CYOR_u6m_mt
   2 Ferricytochrome_c + Ubiquinol_8 → 2 Ferrocytochrome_c + 2 H + Ubiquinone_8  (mitochondria)
   Genes: PF14_0248 and PF14_0373 and PF10_0120 and PF3D7_0211300 and mal_mito_3

274. DHORD2_mt
   S_Dihydroorotate + Ubiquinone_8 → Orotate + Ubiquinol_8  (mitochondria)
   Genes: PFF0160c

275. SMPD3l_host
   H2O + sphmyln_host → Choline_phosphate + ceramide + H  (cytoplasm)
   Genes: PFL1870c

276. SPODMc
   2 H + 2 Superoxide_anion → Hydrogen_peroxide + O2  (cytoplasm)
   Genes: PF08_0071

277. SPODM_mt
   2 H + 2 Superoxide_anion → Hydrogen_peroxide + O2  (mitochondria)
   Genes: PFF1130c

278. THIORDXi_mt
   ROOH + Hydrogen_peroxide + Reduced_thioredoxin → ROH + 2 H2O + Oxidized_thioredoxin  (mitochondria)
   Genes: PFL0725w

279. GST12_c
   Reduced_glutathione + protein_t → gthox_protein  (cytoplasm)
   Genes: PF3D7_1419300

280. GST12_e
   Reduced_glutathione + protein_t → gthox_protein  (extracellular)
   Genes: PF3D7_1121600

281. THIORDXi_mt2
   proteinSS + Reduced_thioredoxin → proteinSHSH + Oxidized_thioredoxin  (mitochondria)
   Genes: PFL0725w

282. MDHc
   L_Malate + NAD+ ⇌ H + Nicotinamide adenine dinucleotide reduced + Oxaloacetate  (cytoplasm)
   Genes: PFF0895w

283. GHMT2r_ap
   L-Serine + 5,6,7,8-Tetrahydrofolate ⇌ Glycine + H2O + 5,10-Methylenetetrahydrofolate  (apicoplast)
   Genes: PFL1720w

284. GLYCL_mt
   Glycine + NAD+ + 5 6 7 8 Tetrahydrofolate ⇌ CO2 + 5 10 Methylenetetrahydrofolate + Nicotinamide adenine dinucleotide reduced + Ammonium  (mitochondria)
   Genes: (PF13_0345 or MAL13P1.390 [MAL13P1_._390] or PF14_0497) and PFL1550w and PF11_0339

285. DAGK11612140
   11612140dgr + ATP ⇌ ADP + H + pa11612140  (cytoplasm)
   Genes: PF14_0681 or PFI1485c

286. DASYN11612140
   CTP + H + pa11612140 ⇌ cdp11612140g  (cytoplasm)
   Genes: PF14_0097

287. DAGK11612160
   11612160dgr + ATP ⇌ ADP + H + pa11612160  (cytoplasm)
   Genes: PF14_0681 or PFI1485c

288. DASYN11612160
   CTP + H + pa11612160 ⇌ cdp11612160g  (cytoplasm)
   Genes: PF14_0097

289. pe_prod1
   phosphatidylethanolamine didodecanoyl n C120 → all_pe  (cytoplasm)

290. pe_prod2
   phosphatidylethanolamine ditetradecanoyl n C140 → all_pe  (cytoplasm)

291. pe_prod3
   phosphatidylethanolamine ditetradec 7 enoyl n C141 → all_pe  (cytoplasm)

292. pe_prod4
   phosphatidylethanolamine dihexadecanoyl n C160 → all_pe  (cytoplasm)

293. pe_prod5
   phosphatidylethanolamine dihexadec 9enoyl n C161 → all_pe  (cytoplasm)

294. pe_prod6
   phosphatidylethanolamine dioctadecanoyl n C180 → all_pe  (cytoplasm)

295. pe_prod7
   phosphatidylethanolamine dioctadec 11 enoyl n C181 → all_pe  (cytoplasm)

296. pe_prod9
   1 Acyl sn glycero 3 phosphoethanolamine n C120 → all_pe  (cytoplasm)

297. pe_prod10
   1 Acyl sn glycero 3 phosphoethanolamine n C140 → all_pe  (cytoplasm)

298. pe_prod11
   1 Acyl sn glycero 3 phosphoethanolamine n C141 → all_pe  (cytoplasm)

299. pe_prod12
   1 Acyl sn glycero 3 phosphoethanolamine n C160 → all_pe  (cytoplasm)

300. pe_prod13
   1 Acyl sn glycero 3 phosphoethanolamine n C161 → all_pe  (cytoplasm)

301. pe_prod14
   1 Acyl sn glycero 3 phosphoethanolamine n C180 → all_pe  (cytoplasm)

302. pe_prod15
   1 Acyl sn glycero 3 phosphoethanolamine n C181 → all_pe  (cytoplasm)

303. pe_prod16
   2 Acyl sn glycero 3 phosphoethanolamine n C120 → all_pe  (cytoplasm)

304. pe_prod17
   2 Acyl sn glycero 3 phosphoethanolamine n C140 → all_pe  (cytoplasm)

305. pe_prod18
   2 Acyl sn glycero 3 phosphoethanolamine n C141 → all_pe  (cytoplasm)

306. pe_prod19
   2 Acyl sn glycero 3 phosphoethanolamine n C160 → all_pe  (cytoplasm)

307. pe_prod20
   2 Acyl sn glycero 3 phosphoethanolamine n C161 → all_pe  (cytoplasm)

308. pe_prod21
   2 Acyl sn glycero 3 phosphoethanolamine n C180 → all_pe  (cytoplasm)

309. pe_prod22
   2 Acyl sn glycero 3 phosphoethanolamine n C181 → all_pe  (cytoplasm)

310. ps_prod1
   phosphatidylserine didodecanoyl n C120 → all_ps  (cytoplasm)

311. ps_prod2
   phosphatidylserine ditetradecanoyl n C140 → all_ps  (cytoplasm)

312. ps_prod3
   phosphatidylserine ditetradec 7 enoyl n C141 → all_ps  (cytoplasm)

313. ps_prod4
   phosphatidylserine dihexadecanoyl n C160 → all_ps  (cytoplasm)

314. ps_prod5
   phosphatidylserine dihexadec 9 enoyl n C161 → all_ps  (cytoplasm)

315. ps_prod6
   phosphatidylserine dioctadecanoyl n C180 → all_ps  (cytoplasm)

316. ps_prod7
   phosphatidylserine dioctadec 11 enoyl n C181 → all_ps  (cytoplasm)

317. pi_prod4
   phosphatidylinositol → all_pi  (cytoplasm)

318. pg_prod1
   Phosphatidylglycerol didodecanoyl n C120 → all_pg  (cytoplasm)

319. pg_prod2
   Phosphatidylglycerol ditetradecanoyl n C140 → all_pg  (cytoplasm)

320. pg_prod3
   Phosphatidylglycerol ditetradec 7 enoyl n C141 → all_pg  (cytoplasm)

321. pg_prod4
   Phosphatidylglycerol dihexadecanoyl n C160 → all_pg  (cytoplasm)

322. pg_prod5
   Phosphatidylglycerol dihexadec 9 enoyl n C161 → all_pg  (cytoplasm)

323. pg_prod6
   Phosphatidylglycerol dioctadecanoyl n C180 → all_pg  (cytoplasm)

324. pg_prod7
   Phosphatidylglycerol dioctadec 11 enoyl n C181 → all_pg  (cytoplasm)

325. acylpg_prod1
   acyl phosphatidylglycerol n C120 → all_apg  (cytoplasm)

326. acylpg_prod2
   acyl phosphatidylglycerol n C140 → all_apg  (cytoplasm)

327. acylpg_prod3
   acyl phosphatidylglycerol n C141 → all_apg  (cytoplasm)

328. acylpg_prod4
   acyl phosphatidylglycerol n C160 → all_apg  (cytoplasm)

329. acylpg_prod5
   acyl phosphatidylglycerol n C161 → all_apg  (cytoplasm)

330. acylpg_prod6
   acyl phosphatidylglycerol n C180 → all_apg  (cytoplasm)

331. acylpg_prod7
   acyl phosphatidylglycerol n C181 → all_apg  (cytoplasm)

332. acoa_prod2
   Acetoacetyl_CoA → Acyl-CoA  (cytoplasm)

333. acoa_prod8
   Malonyl CoA C24H33N7O19P3S → Acyl-CoA  (cytoplasm)

334. acoa_prod10
   Octadecynoyl CoA n C182CoA → Acyl-CoA  (cytoplasm)

335. acoa_prod13
   Propanoyl_CoA → Acyl-CoA  (cytoplasm)

336. GTHOr_ap
   Oxidized glutathione + H + Nicotinamide adenine dinucleotide phosphate reduced ⇌ 2 Reduced glutathione + NADP+  (apicoplast)
   Genes: PF14_0192

337. GTHP_ap
   ROOH + 2 Reduced glutathione + Hydrogen peroxide → ROH + Oxidized glutathione + 2 H2O  (apicoplast)
   Genes: PFL0595c

338. GTHP_ap2
   2 Reduced glutathione + proteinSS → Oxidized glutathione + proteinSHSH  (apicoplast)
   Genes: PFL0595c